A KEGG organism pathway
Organism: Dryobates pubescens (Downy woodpecker) (Eukaryotes > Animals > Birds > other Telluraves) (part 2 of 2)
Derived from the reference map by orthology, which does not show that the pathway is active here.

Further reactions
- Phosphatidylcholine <=> Phosphatidate. Phosphatidylcholine + H2O <=> Phosphatidate + Choline (R01310, EC 3.1.4.4). Catalysed by phospholipase D1/2: PLD1; phospholipase D3/4: PLD4.
- Phosphatidate <=> 1-Acyl-sn-glycerol 3-phosphate. Phosphatidate + CoA <=> 1-Acyl-sn-glycerol 3-phosphate + Acyl-CoA (R02241, EC 2.3.1.51). Catalysed by lysophosphatidate acyltransferase: AGPAT1 (104300256), AGPAT2 (104306532); lysocardiolipin and lysophospholipid acyltransferase: LCLAT1 (104305191); lysophospholipid acyltransferase 1/2: MBOAT2 (104303409), MBOAT1 (104305781); lysophosphatidic acid acyltransferase / lysophosphatidylinositol acyltransferase: AGPAT3 (104305007), AGPAT4 (104307726); lysophosphatidiate acyltransferase: AGPAT5 (104303539).
- 1,2-Diacyl-sn-glycerol <=> Phosphatidate. ATP + 1,2-Diacyl-sn-glycerol <=> ADP + Phosphatidate (R02240, EC 2.7.1.107). Catalysed by diacylglycerol kinase (ATP): DGKZ (104297451), DGKB (104298813), 104299295, DGKQ (104300089), DGKD (104300659), DGKI (104302502), DGKK (104303658), DGKH (104308247), DGKE (104310126).
- Links Triacylglycerol and 1,2-Diacyl-sn-glycerol. Triacylglycerol + CoA <=> 1,2-Diacyl-sn-glycerol + Acyl-CoA (R02251, EC 2.3.1.20). Catalysed by diacylglycerol O-acyltransferase 1: DGAT1 (104297206); diacylglycerol O-acyltransferase 2: 104297009, DGAT2 (104302402).
- Phosphatidylcholine <=> (9Z,12Z,15Z)-Octadecatrienoic acid. Phosphatidylcholine + H2O <=> 1-Acyl-sn-glycero-3-phosphocholine + (9Z,12Z,15Z)-Octadecatrienoic acid (R07859, EC 3.1.1.4). Catalysed by secretory phospholipase A2: PLA2G12B (104298564), PLA2G10 (104298757), 104302522, 104302523, PLA2G12A (104304173), 104307039, PLA2G1B (104308439); cytosolic phospholipase A2: PLA2G4F (104298854), 104298855, 104298856, 104298867, 104298868, 104298869, 104298870, 104298871, PLA2G4B (104298874), PLA2G4A (104309400); calcium-independent phospholipase A2: PLA2G6 (104302027).
- Phosphatidylethanolamine <=> 1,2-Diacyl-sn-glycerol. Phosphatidylethanolamine + H2O <=> 1,2-Diacyl-sn-glycerol + Ethanolamine phosphate (R02052, EC 3.1.4.62). Catalysed by sphingomyelin synthase / ceramide phosphoethanolamine synthase / phosphatidylethanolamine phospholipase C: SGMS2 (104301799), SGMS1 (104302463); ceramide phosphoethanolamine synthase / phosphatidylethanolamine phospholipase C: SAMD8 (104297660).
- Phosphatidylethanolamine <=> Phosphatidyl-N-methylethanolamine. S-Adenosyl-L-methionine + Phosphatidylethanolamine <=> S-Adenosyl-L-homocysteine + Phosphatidyl-N-methylethanolamine (R02056, EC 2.1.1.17). Catalysed by phosphatidylethanolamine/phosphatidyl-N-methylethanolamine N-methyltransferase: PEMT (104296865).
- Phosphatidyl-N-methylethanolamine <=> Phosphatidyl-N-dimethylethanolamine. S-Adenosyl-L-methionine + Phosphatidyl-N-methylethanolamine <=> S-Adenosyl-L-homocysteine + Phosphatidyl-N-dimethylethanolamine (R03424, EC 2.1.1.71). Catalysed by phosphatidylethanolamine/phosphatidyl-N-methylethanolamine N-methyltransferase: PEMT.
- Phosphatidyl-N-dimethylethanolamine <=> Phosphatidylcholine. S-Adenosyl-L-methionine + Phosphatidyl-N-dimethylethanolamine <=> S-Adenosyl-L-homocysteine + Phosphatidylcholine (R01320, EC 2.1.1.71). Catalysed by phosphatidylethanolamine/phosphatidyl-N-methylethanolamine N-methyltransferase: PEMT.
- Phosphatidylethanolamine <=> 1,2-Diacyl-sn-glycerol. CDP-ethanolamine + 1,2-Diacyl-sn-glycerol <=> CMP + Phosphatidylethanolamine (R02057, EC 2.7.8.1). Catalysed by ethanolaminephosphotransferase: 104303092, SELENOI (104307329); choline/ethanolamine phosphotransferase: CEPT1 (104308095), CEPT1 (104309528).
- Phosphatidylserine <=> Phosphatidylethanolamine. Phosphatidylethanolamine + L-Serine <=> Phosphatidylserine + Ethanolamine (R07376, EC 2.7.8.29). Catalysed by phosphatidylserine synthase 2: PTDSS2 (104297513).
- ADP <=> ATP. ATP + NDP <=> ADP + Nucleoside triphosphate (R00331, EC 2.7.4.6). Catalysed by nucleoside-diphosphate kinase: NME6 (104302601), NME3 (104304821), NME7 (104307216), 104310080; adenylate/nucleoside-diphosphate kinase: AK9 (104296632).
- L-Ornithine <=> L-Glutamate 5-semialdehyde. L-Ornithine + 2-Oxoglutarate <=> L-Glutamate 5-semialdehyde + L-Glutamate (R00667, EC 2.6.1.13). Catalysed by ornithine--oxo-acid transaminase: OAT (104309136).
- L-Glutamate 5-semialdehyde <=> L-Glutamyl 5-phosphate. L-Glutamate 5-semialdehyde + Orthophosphate + NADP+ <=> L-Glutamyl 5-phosphate + NADPH + H+ (R03313, EC 1.2.1.41). Catalysed by delta-1-pyrroline-5-carboxylate synthetase: ALDH18A1.
- L-Ornithine <=> Putrescine. L-Ornithine <=> Putrescine + CO2 (R00670, EC 4.1.1.17). Catalysed by ornithine decarboxylase: ODC1 (104299653).
- N-Methylputrescine <=> 1-Methylpyrrolinium. N-Methylputrescine + Oxygen + H+ <=> 1-Methylpyrrolinium + Hydrogen peroxide + Ammonia (R04027, EC 1.4.3.21). Catalysed by primary-amine oxidase: 104300573, AOC3.
- S-Adenosylmethioninamine + Putrescine <=> Spermidine. S-Adenosylmethioninamine + Putrescine <=> 5'-Methylthioadenosine + Spermidine (R01920, EC 2.5.1.16). Catalysed by spermidine synthase: SRM (104305917).
- sn-Glycerol 3-phosphate <=> Glycerone phosphate. sn-Glycerol 3-phosphate + NAD+ <=> Glycerone phosphate + NADH + H+ (R00842, EC 1.1.1.8). Catalysed by glycerol-3-phosphate dehydrogenase (NAD+): GPD1L (104298269), 104303728, GPD1 (104304832).
- sn-Glycerol 3-phosphate <=> Glycerone phosphate. sn-Glycerol 3-phosphate + FAD <=> Glycerone phosphate + FADH2 (R00848, EC 1.1.5.3). Catalysed by glycerol-3-phosphate dehydrogenase: GPD2 (104296936).
- sn-Glycerol 3-phosphate <=> 1-Acyl-sn-glycerol 3-phosphate. sn-Glycerol 3-phosphate + Acyl-CoA <=> 1-Acyl-sn-glycerol 3-phosphate + CoA (R00851, EC 2.3.1.15). Catalysed by glycerol-3-phosphate O-acyltransferase 1/2: GPAT2 (104305637), GPAM (104307190); glycerol-3-phosphate O-acyltransferase 3/4: GPAT4 (104301246).
- D-Ribulose 5-phosphate <=> D-Xylulose 5-phosphate (R01529, EC 5.1.3.1). Catalysed by ribulose-phosphate 3-epimerase: RPE (104298415).
- 4-Hydroxy-3-polyprenylbenzoate <=> 3,4-Dihydroxy-5-polyprenylbenzoate. 4-Hydroxy-3-polyprenylbenzoate + 2 Reduced [2Fe-2S] ferredoxin + Oxygen + 2 H+ <=> 3,4-Dihydroxy-5-polyprenylbenzoate + 2 Oxidized [2Fe-2S] ferredoxin + H2O (R08770, EC 1.14.15.45). Catalysed by 4-hydroxy-3-polyprenylbenzoate 5-hydroxylase / 2-methoxy-6-polyprenylphenol 4-hydroxylase: COQ6 (104308202).
- 3,4-Dihydroxy-5-polyprenylbenzoate <=> 3-Methoxy-4-hydroxy-5-polyprenylbenzoate. 3,4-Dihydroxy-5-polyprenylbenzoate + S-Adenosyl-L-methionine <=> 3-Methoxy-4-hydroxy-5-polyprenylbenzoate + S-Adenosyl-L-homocysteine (R08771, EC 2.1.1.114). Catalysed by polyprenyldihydroxybenzoate methyltransferase / 3-demethylubiquinol 3-O-methyltransferase: COQ3 (104298084).
- 3-Methoxy-4-hydroxy-5-polyprenylbenzoate <=> 2-Polyprenyl-6-methoxyphenol. 3-Methoxy-4-hydroxy-5-polyprenylbenzoate <=> 2-Polyprenyl-6-methoxyphenol + CO2 (R08772, EC 4.1.1.130). Catalysed by 4-hydroxy-3-methoxy-5-polyprenylbenzoate decarboxylase: COQ4 (104296415).
- 2-Polyprenyl-6-methoxyphenol <=> 2-Polyprenyl-6-methoxy-1,4-benzoquinone. 2-Polyprenyl-6-methoxyphenol + Oxygen <=> 2-Polyprenyl-6-methoxy-1,4-benzoquinone + H2O (R08773, EC 1.14.13.-). Catalysed by 4-hydroxy-3-polyprenylbenzoate 5-hydroxylase / 2-methoxy-6-polyprenylphenol 4-hydroxylase: COQ6.
- 2-Polyprenyl-6-methoxy-1,4-benzoquinone <=> 2-Polyprenyl-3-methyl-6-methoxy-1,4-benzoquinone. 2-Polyprenyl-6-methoxy-1,4-benzoquinone + S-Adenosyl-L-methionine <=> 2-Polyprenyl-3-methyl-6-methoxy-1,4-benzoquinone + S-Adenosyl-L-homocysteine (R08774). Catalysed by 2-methoxy-6-polyprenyl-1,4-benzoquinol methylase: COQ5.
- 2-Polyprenyl-3-methyl-6-methoxy-1,4-benzoquinone <=> 2-Polyprenyl-3-methyl-5-hydroxy-6-methoxy-1,4-benzoquinone. 2-Polyprenyl-3-methyl-6-methoxy-1,4-benzoquinone + Reduced acceptor + Oxygen <=> 2-Polyprenyl-3-methyl-5-hydroxy-6-methoxy-1,4-benzoquinone + Acceptor + H2O (R08775, EC 1.14.13.-). Catalysed by 3-demethoxyubiquinol 3-hydroxylase: COQ7.
- 2-Polyprenyl-3-methyl-5-hydroxy-6-methoxy-1,4-benzoquinone <=> Ubiquinone. 2-Polyprenyl-3-methyl-5-hydroxy-6-methoxy-1,4-benzoquinone + S-Adenosyl-L-methionine <=> Ubiquinone + S-Adenosyl-L-homocysteine (R08781, EC 2.1.1.64). Catalysed by polyprenyldihydroxybenzoate methyltransferase / 3-demethylubiquinol 3-O-methyltransferase: COQ3.
- 2-Polyprenyl-3-methyl-6-methoxy-1,4-benzoquinone <=> 2-Polyprenyl-3-methyl-5-hydroxy-6-methoxy-1,4-benzoquinone. 2-Polyprenyl-3-methyl-6-methoxy-1,4-benzoquinone + NADH + Oxygen <=> 2-Polyprenyl-3-methyl-5-hydroxy-6-methoxy-1,4-benzoquinone + NAD+ + H2O (R13408, EC 1.14.13.253). Catalysed by 3-demethoxyubiquinone 3-hydroxylase (NADH): COQ7.
- D-Fructose 6-phosphate <=> D-Fructose 1,6-bisphosphate. ATP + D-Fructose 6-phosphate <=> ADP + D-Fructose 1,6-bisphosphate (R00756, EC 2.7.1.11). Catalysed by 6-phosphofructokinase 1: PFKP (104297056), PFKL (104302394).
- D-Fructose 1,6-bisphosphate <=> Glycerone phosphate + D-Glyceraldehyde 3-phosphate (R01068, EC 4.1.2.13). Catalysed by fructose-bisphosphate aldolase, class I: ALDOC (104302768), ALDOB (104304804).
- D-Glyceraldehyde 3-phosphate <=> Glycerone phosphate (R01015, EC 5.3.1.1). Catalysed by triosephosphate isomerase (TIM): TPI1 (104299451).
- D-Glyceraldehyde 3-phosphate <=> 3-Phospho-D-glyceroyl phosphate. D-Glyceraldehyde 3-phosphate + Orthophosphate + NAD+ <=> 3-Phospho-D-glyceroyl phosphate + NADH + H+ (R01061, EC 1.2.1.12). Catalysed by glyceraldehyde 3-phosphate dehydrogenase (phosphorylating): GAPDH (104299496).
- D-Glyceraldehyde 3-phosphate + D-Fructose 6-phosphate <=> D-Erythrose 4-phosphate + D-Xylulose 5-phosphate. D-Fructose 6-phosphate + D-Glyceraldehyde 3-phosphate <=> D-Erythrose 4-phosphate + D-Xylulose 5-phosphate (R01067, EC 2.2.1.1). Catalysed by transketolase: TKT (104300384).
- D-Glyceraldehyde 3-phosphate + Sedoheptulose 7-phosphate <=> D-Xylulose 5-phosphate + D-Ribose 5-phosphate. Sedoheptulose 7-phosphate + D-Glyceraldehyde 3-phosphate <=> D-Ribose 5-phosphate + D-Xylulose 5-phosphate (R01641, EC 2.2.1.1). Catalysed by transketolase: TKT.
- D-Ribose 5-phosphate <=> 5-Phospho-alpha-D-ribose 1-diphosphate. ATP + D-Ribose 5-phosphate <=> AMP + 5-Phospho-alpha-D-ribose 1-diphosphate (R01049, EC 2.7.6.1). Catalysed by ribose-phosphate pyrophosphokinase: PRPS2 (104297071), PRPS1 (104306382).
- D-Glyceraldehyde 3-phosphate + Sedoheptulose 7-phosphate <=> D-Erythrose 4-phosphate + D-Fructose 6-phosphate. Sedoheptulose 7-phosphate + D-Glyceraldehyde 3-phosphate <=> D-Erythrose 4-phosphate + D-Fructose 6-phosphate (R08575, EC 2.2.1.2). Catalysed by transaldolase: TALDO1 (104299823).
- D-Fructose 6-phosphate <=> D-Fructose 1,6-bisphosphate. D-Fructose 1,6-bisphosphate + H2O <=> D-Fructose 6-phosphate + Orthophosphate (R00762, EC 3.1.3.11). Catalysed by fructose-1,6-bisphosphatase I: 104298784, 104298793.
- L-2-Aminoadipate <=> 2-Oxoadipate. L-2-Aminoadipate + 2-Oxoglutarate <=> 2-Oxoadipate + L-Glutamate (R01939, EC 2.6.1.39). Catalysed by kynurenine/2-aminoadipate aminotransferase: AADAT (104302214).
- 2-Oxoadipate <=> Glutaryl-CoA. 2-Oxoadipate + CoA + NAD+ <=> Glutaryl-CoA + CO2 + NADH + H+ (R01933, EC 1.2.1.-). Catalysed by dihydrolipoyl dehydrogenase: DLD; 2-oxoglutarate dehydrogenase E2 component (dihydrolipoamide succinyltransferase): DLST; 2-oxoadipate dehydrogenase E1 component: DHTKD1 (104300026).
- L-2-Aminoadipate 6-semialdehyde <=> N6-(L-1,3-Dicarboxypropyl)-L-lysine. N6-(L-1,3-Dicarboxypropyl)-L-lysine + NAD+ + H2O <=> L-Glutamate + L-2-Aminoadipate 6-semialdehyde + NADH + H+ (R02313, EC 1.5.1.9). Catalysed by alpha-aminoadipic semialdehyde synthase: AASS (104303122).
- N6-(L-1,3-Dicarboxypropyl)-L-lysine <=> L-Lysine. N6-(L-1,3-Dicarboxypropyl)-L-lysine + NADP+ + H2O <=> L-Lysine + 2-Oxoglutarate + NADPH + H+ (R00716, EC 1.5.1.8). Catalysed by alpha-aminoadipic semialdehyde synthase: AASS.
- L-2-Aminoadipate <=> L-2-Aminoadipate 6-semialdehyde. L-2-Aminoadipate 6-semialdehyde + NAD+ + H2O <=> L-2-Aminoadipate + NADH + H+ (R03102, EC 1.2.1.31). Catalysed by aldehyde dehydrogenase family 7 member A1: ALDH7A1.
- L-2-Aminoadipate <=> L-2-Aminoadipate 6-semialdehyde. L-2-Aminoadipate 6-semialdehyde + NADP+ + H2O <=> L-2-Aminoadipate + NADPH + H+ (R03103, EC 1.2.1.31). Catalysed by aldehyde dehydrogenase family 7 member A1: ALDH7A1.
- Cephalosporin C <=> (7R)-7-(5-Carboxy-5-oxopentanoyl)aminocephalosporinate. Cephalosporin C + H2O + Oxygen <=> (7R)-7-(5-Carboxy-5-oxopentanoyl)aminocephalosporinate + Ammonia + Hydrogen peroxide (R07400, EC 1.4.3.3). Catalysed by D-amino-acid oxidase: DAO (104308498).
- S-Adenosyl-L-methionine <=> S-Adenosylmethioninamine. S-Adenosyl-L-methionine + H+ <=> S-Adenosylmethioninamine + CO2 (R00178, EC 4.1.1.50). Catalysed by S-adenosylmethionine decarboxylase: AMD1 (104296612).
- L-Arginine <=> Urea + L-Ornithine. L-Arginine + H2O <=> L-Ornithine + Urea (R00551, EC 3.5.3.1). Catalysed by arginase: ARG2 (104297303).
- L-Arginine <=> L-Citrulline. 2 L-Arginine + 4 Oxygen + 3 NADPH + 3 H+ <=> 2 Nitric oxide + 2 L-Citrulline + 3 NADP+ + 4 H2O (R00557, EC 1.14.13.39). Catalysed by nitric-oxide synthase, brain: NOS1 (104308456); nitric-oxide synthase, inducible: NOS2 (104302645); nitric-oxide synthase, endothelial: NOS3 (104298517).
- L-Arginine <=> Agmatine. L-Arginine <=> Agmatine + CO2 (R00566, EC 4.1.1.19). Catalysed by arginine decarboxylase: AZIN2 (104307467).
- Propanoyl-CoA <=> (S)-Methylmalonyl-CoA. ATP + Propanoyl-CoA + HCO3- <=> ADP + Orthophosphate + (S)-Methylmalonyl-CoA (R01859, EC 6.4.1.3). Catalysed by propionyl-CoA carboxylase alpha subunit: PCCA (104304504); propionyl-CoA carboxylase beta subunit: PCCB (104309984).
- Isocitrate <=> 2-Oxoglutarate. Isocitrate + NAD+ <=> 2-Oxoglutarate + CO2 + NADH + H+ (R00709, EC 1.1.1.41). Catalysed by isocitrate dehydrogenase (NAD+): IDH3A (104297642), IDH3B (104308817).
- Isocitrate <=> Oxalosuccinate. Isocitrate + NADP+ <=> Oxalosuccinate + NADPH + H+ (R01899, EC 1.1.1.42). Catalysed by isocitrate dehydrogenase: IDH2 (104297375), IDH1 (104298934).
- Oxalosuccinate <=> 2-Oxoglutarate. Oxalosuccinate <=> 2-Oxoglutarate + CO2 (R00268, EC 1.1.1.42). Catalysed by isocitrate dehydrogenase: IDH2, IDH1.
- (S)-Malate <=> Fumarate. (S)-Malate <=> Fumarate + H2O (R01082, EC 4.2.1.2). Catalysed by fumarate hydratase, class II: FH (104299423).
- D-Glucose 1-phosphate <=> alpha-D-Glucose 6-phosphate (R00959, EC 5.4.2.2). Catalysed by phosphoglucomutase: PGM1 (104308768); phosphoglucomutase / phosphopentomutase: PGM2 (104296715).
- alpha-D-Glucose 6-phosphate <=> beta-D-Glucose 6-phosphate (R02739, EC 5.3.1.9). Catalysed by glucose-6-phosphate isomerase: GPI (104302260).
- beta-D-Glucose 6-phosphate <=> D-Glucono-1,5-lactone 6-phosphate. beta-D-Glucose 6-phosphate + NADP+ <=> D-Glucono-1,5-lactone 6-phosphate + NADPH + H+ (R02736, EC 1.1.1.363, 1.1.1.49). Catalysed by hexose-6-phosphate dehydrogenase: H6PD (104305863).
- D-Glucono-1,5-lactone 6-phosphate <=> 6-Phospho-D-gluconate. D-Glucono-1,5-lactone 6-phosphate + H2O <=> 6-Phospho-D-gluconate (R02035, EC 3.1.1.31). Catalysed by hexose-6-phosphate dehydrogenase: H6PD.
- 6-Phospho-D-gluconate <=> D-Ribulose 5-phosphate. 6-Phospho-D-gluconate + NADP+ <=> D-Ribulose 5-phosphate + CO2 + NADPH + H+ (R01528, EC 1.1.1.44). Catalysed by 6-phosphogluconate dehydrogenase: PGD (104305853).
- 6-Phospho-D-gluconate <=> D-Ribulose 5-phosphate. 6-Phospho-D-gluconate + NAD+ <=> D-Ribulose 5-phosphate + CO2 + NADH + H+ (R10221, EC 1.1.1.343). Catalysed by 6-phosphogluconate dehydrogenase: PGD.
- alpha-D-Glucose 6-phosphate <=> beta-D-Fructose 6-phosphate (R02740, EC 5.3.1.9). Catalysed by glucose-6-phosphate isomerase: GPI.
- alpha-D-Glucose 6-phosphate <=> D-Fructose 6-phosphate (R13199, EC 5.3.1.9). Catalysed by glucose-6-phosphate isomerase: GPI.
- D-Glucose 1-phosphate <=> D-Glucose 6-phosphate (R08639, EC 5.4.2.2). Catalysed by phosphoglucomutase: PGM1.
- D-Glucose 6-phosphate <=> D-Glucose. ATP + D-Glucose <=> ADP + D-Glucose 6-phosphate (R00299, EC 2.7.1.1, 2.7.1.2). Catalysed by hexokinase: HK1 (104298688), HKDC1 (104298689), HK3 (104303992), HK2 (104309449); glucokinase: GCK (104305272).
- D-Glucono-1,5-lactone <=> D-Gluconic acid. D-Glucono-1,5-lactone + H2O <=> D-Gluconic acid (R01519, EC 3.1.1.17). Catalysed by gluconolactonase: 104302123, 104302124.
- D-Gluconic acid <=> 6-Phospho-D-gluconate. ATP + D-Gluconic acid <=> ADP + 6-Phospho-D-gluconate (R01737, EC 2.7.1.12). Catalysed by gluconokinase: IDNK (104302627).
- D-Glucose 6-phosphate <=> D-Glucose. D-Glucose 6-phosphate + H2O <=> D-Glucose + Orthophosphate (R00303, EC 3.1.3.9). Catalysed by glucose-6-phosphatase: G6PC1 (104300561), G6PC2 (104304710), G6PC3 (104305640).
- D-Glucose 6-phosphate <=> D-Fructose 6-phosphate (R00771, EC 5.3.1.9). Catalysed by glucose-6-phosphate isomerase: GPI.
- D-Glucose 6-phosphate <=> 1D-myo-Inositol 3-phosphate (R07324, EC 5.5.1.4). Catalysed by myo-inositol-1-phosphate synthase: ISYNA1 (104300784).
- 1D-myo-Inositol 3-phosphate <=> myo-Inositol. 1D-myo-Inositol 3-phosphate + H2O <=> myo-Inositol + Orthophosphate (R01187, EC 3.1.3.25). Catalysed by myo-inositol-1(or 4)-monophosphatase: IMPA2 (104308724), IMPA1 (104309193).
- Starch <=> D-Glucose 1-phosphate. Starch + Orthophosphate <=> Amylose + D-Glucose 1-phosphate (R02111, EC 2.4.1.1). Catalysed by glycogen phosphorylase: PYGL (104299353), PYGB (104300932); glycogen debranching enzyme: AGL (104307035).
- Starch <=> Maltose + Dextrin. Starch <=> Dextrin + Maltose (R02112, EC 3.2.1.1). Catalysed by alpha-amylase: 104309715, 104309716.
- Maltodextrin <=> Maltose. Maltodextrin + H2O <=> Maltose (R11262, EC 3.2.1.1). Catalysed by alpha-amylase: 104309715, 104309716.
- Succinate <=> Succinyl-CoA. GTP + Succinate + CoA <=> GDP + Orthophosphate + Succinyl-CoA (R00432, EC 6.2.1.4). Catalysed by succinyl-CoA synthetase alpha subunit: SUCLG1 (104296952); succinyl-CoA synthetase beta subunit: SUCLG2 (104302281), SUCLA2 (104305415).
- Succinate <=> Succinyl-CoA. ITP + Succinate + CoA <=> IDP + Orthophosphate + Succinyl-CoA (R00727, EC 6.2.1.4). Catalysed by succinyl-CoA synthetase alpha subunit: SUCLG1; succinyl-CoA synthetase beta subunit: SUCLG2, SUCLA2.
- Succinate <=> Fumarate. Quinone + Succinate <=> Hydroquinone + Fumarate (R02164, EC 1.3.5.1). Catalysed by succinate dehydrogenase (ubiquinone) flavoprotein subunit: SDHA (104299420); succinate dehydrogenase (ubiquinone) iron-sulfur subunit: SDHB (104308600); succinate dehydrogenase (ubiquinone) membrane anchor subunit: SDHD (104302665).
- L-Threonine <=> Glycine. L-Threonine <=> Glycine + Acetaldehyde (R00751, EC 4.1.2.48). Catalysed by threonine aldolase: 104297973.
- L-Threonine <=> 2-Oxobutanoate. L-Threonine <=> 2-Oxobutanoate + Ammonia (R00996, EC 4.3.1.19). Catalysed by threonine dehydratase: 104298839; L-serine/L-threonine ammonia-lyase: SDSL.
- Fe-coproporphyrin III <=> Coproporphyrin III. Fe-coproporphyrin III + 2 H+ <=> Coproporphyrin III + Fe2+ (R11329, EC 4.99.1.9). Catalysed by protoporphyrin/coproporphyrin ferrochelatase: FECH.
- Aminofructose 6-phosphate <=> Iminoerythrose 4-phosphate. Aminofructose 6-phosphate + D-Ribose 5-phosphate <=> Iminoerythrose 4-phosphate + Sedoheptulose 7-phosphate (R06590, EC 2.2.1.1). Catalysed by transketolase: TKT.
- Cadaverine <=> 5-Aminopentanal. Cadaverine + H2O + Oxygen <=> 5-Aminopentanal + Ammonia + Hydrogen peroxide (R06740, EC 1.4.3.21). Catalysed by primary-amine oxidase: 104300573, AOC3.
- AMP <=> ADP. ADP + H2O <=> AMP + Orthophosphate (R00122, EC 3.6.1.5). Catalysed by apyrase: 104299587, 104299588, 104299590, ENTPD1.
- AMP <=> ADP. ATP + AMP <=> 2 ADP (R00127, EC 2.7.4.3). Catalysed by adenylate kinase: AK8 (104296469), AK4 (104298909), AK5 (104304596), AK1 (104306523), AK7 (104306875), AK2 (104307375); adenylate kinase: AK6 (104309369); adenylate/nucleoside-diphosphate kinase: AK9.
- AMP <=> IMP. AMP + H2O <=> IMP + Ammonia (R00181, EC 3.5.4.6). Catalysed by AMP deaminase: AMPD1 (104296296), AMPD2 (104302167), AMPD3 (104304378).
- IMP <=> 1-(5'-Phosphoribosyl)-5-formamido-4-imidazolecarboxamide. IMP + H2O <=> 1-(5'-Phosphoribosyl)-5-formamido-4-imidazolecarboxamide (R01127, EC 3.5.4.10). Catalysed by phosphoribosylaminoimidazolecarboxamide formyltransferase / IMP cyclohydrolase: ATIC (104300552).
- IMP <=> Xanthosine 5'-phosphate. IMP + NAD+ + H2O <=> Xanthosine 5'-phosphate + NADH + H+ (R01130, EC 1.1.1.205). Catalysed by IMP dehydrogenase: IMPDH1 (104300044), IMPDH2 (104305099).
- Xanthosine 5'-phosphate <=> Xanthine. Xanthosine 5'-phosphate + Diphosphate <=> Xanthine + 5-Phospho-alpha-D-ribose 1-diphosphate (R02142, EC 2.4.2.8). Catalysed by hypoxanthine phosphoribosyltransferase: 104300816, HPRT1 (104303638).
- Xanthosine 5'-phosphate <=> Xanthosine. Xanthosine 5'-phosphate + H2O <=> Xanthosine + Orthophosphate (R02719, EC 3.1.3.5). Catalysed by 5'-nucleotidase: NT5M (104297613), NT5C (104298030), 104303184, 104305992, NT5C2 (104307101), NT5C1A (104307472), NT5C1B (104308283); 5'-nucleotidase: NT5E (104306615).
- Xanthosine <=> Xanthine. Xanthosine + Orthophosphate <=> Xanthine + alpha-D-Ribose 1-phosphate (R02297, EC 2.4.2.1). Catalysed by purine-nucleoside phosphorylase: PNP (104298773).
- AMP <=> ADP. Nucleoside triphosphate + AMP <=> NDP + ADP (R00333, EC 2.7.4.10). Catalysed by nucleoside-triphosphate--adenylate kinase: AK3 (104299638).
- L-Asparagine <=> L-Aspartate. L-Asparagine + H2O <=> L-Aspartate + Ammonia (R00485, EC 3.5.1.1). Catalysed by L-asparaginase / beta-aspartyl-peptidase: ASRGL1 (104301307).
- Sulfate <=> Adenylyl sulfate. ATP + Sulfate <=> Diphosphate + Adenylyl sulfate (R00529, EC 2.7.7.4). Catalysed by 3'-phosphoadenosine 5'-phosphosulfate synthase: PAPSS1 (104301800), PAPSS2 (104302460).
- L-Asparagine <=> L-Aspartate. ATP + L-Aspartate + L-Glutamine + H2O <=> AMP + Diphosphate + L-Asparagine + L-Glutamate (R00578, EC 6.3.5.4). Catalysed by asparagine synthase (glutamine-hydrolysing): ASNS (104303167).
- N-Acetylornithine <=> L-Ornithine. N-Acetylornithine + H2O <=> Acetate + L-Ornithine (R00669, EC 3.5.1.14). Catalysed by aminoacylase: ACY1 (104305438).
- (S)-Lactate <=> Pyruvate. (S)-Lactate + NAD+ <=> Pyruvate + NADH + H+ (R00703, EC 1.1.1.27). Catalysed by L-lactate dehydrogenase: LDHB (104299431), 104299773.
- Ethanol <=> Acetaldehyde. Ethanol + NADP+ <=> Acetaldehyde + NADPH + H+ (R00746, EC 1.1.1.2). Catalysed by alcohol dehydrogenase (NADP+): AKR1A1 (104301633).
- Ethanol <=> Acetaldehyde. Ethanol + NAD+ <=> Acetaldehyde + NADH + H+ (R00754, EC 1.1.1.1). Catalysed by S-(hydroxymethyl)glutathione dehydrogenase / alcohol dehydrogenase: ADH5 (104301107); alcohol dehydrogenase 1/7: 104305247, 104305250.
- 5-Phosphoribosylamine <=> 5-Phospho-alpha-D-ribose 1-diphosphate. 5-Phosphoribosylamine + Diphosphate + L-Glutamate <=> L-Glutamine + 5-Phospho-alpha-D-ribose 1-diphosphate + H2O (R01072, EC 2.4.2.14). Catalysed by amidophosphoribosyltransferase: PPAT (104302243).
- L-Leucine <=> 4-Methyl-2-oxopentanoate. L-Leucine + 2-Oxoglutarate <=> 4-Methyl-2-oxopentanoate + L-Glutamate (R01090, EC 2.6.1.42). Catalysed by branched-chain amino acid aminotransferase: BCAT1.
- Butanoyl-CoA <=> Crotonoyl-CoA. Butanoyl-CoA + FAD <=> FADH2 + Crotonoyl-CoA (R01175, EC 1.3.3.6, 1.3.8.1, 1.3.8.7). Catalysed by acyl-CoA oxidase: ACOX1, ACOX3; butyryl-CoA dehydrogenase: ACADS (104309051); acyl-CoA dehydrogenase: ACADM (104309388); short-chain 2-methylacyl-CoA dehydrogenase: ACADSB (104309153).
- alpha-D-Glucose <=> beta-D-Glucose (R01602, EC 5.1.3.3). Catalysed by aldose 1-epimerase: GALM (104301305).
- beta-D-Glucose <=> beta-D-Glucose 6-phosphate. ATP + beta-D-Glucose <=> ADP + beta-D-Glucose 6-phosphate (R01600, EC 2.7.1.1, 2.7.1.2). Catalysed by hexokinase: HK1, HKDC1, HK3, HK2; glucokinase: GCK.
- beta-D-Glucose <=> beta-D-Glucose 6-phosphate. beta-D-Glucose + ADP <=> beta-D-Glucose 6-phosphate + AMP (R09086, EC 2.7.1.147). Catalysed by ADP-dependent glucokinase: ADPGK (104306071).
- alpha-D-Glucose <=> alpha-D-Glucose 6-phosphate. ATP + alpha-D-Glucose <=> ADP + alpha-D-Glucose 6-phosphate (R01786, EC 2.7.1.1, 2.7.1.2). Catalysed by hexokinase: HK1, HKDC1, HK3, HK2; glucokinase: GCK.
- (S)-3-Hydroxybutanoyl-CoA <=> Acetoacetyl-CoA. (S)-3-Hydroxybutanoyl-CoA + NAD+ <=> Acetoacetyl-CoA + NADH + H+ (R01975, EC 1.1.1.35). Catalysed by 3-hydroxyacyl-CoA dehydrogenase: HADH (104301798); enoyl-CoA hydratase / 3-hydroxyacyl-CoA dehydrogenase / 3,2-trans-enoyl-CoA isomerase: EHHADH (104305530).
- 2-Hexaprenyl-3-methyl-5-hydroxy-6-methoxy-1,4-benzoquinone <=> Ubiquinone-6. 2-Hexaprenyl-3-methyl-5-hydroxy-6-methoxy-1,4-benzoquinone + S-Adenosyl-L-methionine <=> Ubiquinone-6 + S-Adenosyl-L-homocysteine (R02175, EC 2.1.1.64). Catalysed by polyprenyldihydroxybenzoate methyltransferase / 3-demethylubiquinol 3-O-methyltransferase: COQ3.
- Bilirubin <=> Bilirubin beta-diglucuronide. 2 UDP-glucuronate + Bilirubin <=> 2 UDP + Bilirubin beta-diglucuronide (R02389, EC 2.4.1.17). Catalysed by glucuronosyltransferase: 104298572, 104300219, 104308875, 104308876, 104308879, 104308880, 104308881, 104308882, 104308883, 104308884.
- Bilirubin beta-diglucuronide <=> D-Urobilinogen. Bilirubin beta-diglucuronide + 2 H2O + 3 Reduced acceptor <=> D-Urobilinogen + 2 D-Glucuronate + 3 Acceptor (R04979, EC 3.2.1.31). Catalysed by beta-glucuronidase: GUSB (104302751).
- Bilirubin <=> Biliverdin. Bilirubin + NAD+ <=> Biliverdin + NADH + H+ (R02391, EC 1.3.1.24). Catalysed by biliverdin reductase: BLVRA (104298257).
- Bilirubin <=> Biliverdin. Bilirubin + NADP+ <=> Biliverdin + NADPH + H+ (R02393, EC 1.3.1.24). Catalysed by biliverdin reductase: BLVRA.
- Prunasin <=> Mandelonitrile. Prunasin + H2O <=> Mandelonitrile + D-Glucose (R02558, EC 3.2.1.21). Catalysed by beta-glucosidase: 104307421.
- Long-chain acyl-CoA <=> Long-chain fatty acid. Long-chain acyl-CoA + H2O <=> Long-chain fatty acid + CoA (R09450, EC 3.1.2.2). Catalysed by acyl-coenzyme A thioesterase 1/2/4: 104298858, 104300331, 104300358; acyl-coenzyme A thioesterase THEM4: THEM4 (104296796); acyl-coenzyme A thioesterase 7: ACOT7 (104309894).
- Long-chain acyl-CoA <=> Long-chain alcohol. Long-chain acyl-CoA + 2 NADPH + 2 H+ <=> Long-chain alcohol + 2 NADP+ + CoA (R10104, EC 1.2.1.84). Catalysed by alcohol-forming fatty acyl-CoA reductase: FAR1 (104296682), FAR2 (104304518).
- Prunasin <=> Amygdalin. Prunasin + D-Glucose <=> Amygdalin + H2O (R02985, EC 3.2.1.21). Catalysed by beta-glucosidase: 104307421.
- (S)-3-Hydroxybutanoyl-CoA <=> Crotonoyl-CoA. (S)-3-Hydroxybutanoyl-CoA <=> Crotonoyl-CoA + H2O (R03026, EC 4.2.1.17). Catalysed by enoyl-CoA hydratase / 3-hydroxyacyl-CoA dehydrogenase / 3,2-trans-enoyl-CoA isomerase: EHHADH; enoyl-CoA hydratase / long-chain 3-hydroxyacyl-CoA dehydrogenase: HADHA (104304364).
- (S)-2-Methylbutanoyl-CoA <=> 2-Methylbut-2-enoyl-CoA. (S)-2-Methylbutanoyl-CoA + Acceptor <=> 2-Methylbut-2-enoyl-CoA + Reduced acceptor (R03172, EC 1.3.8.1, 1.3.8.5, 1.3.8.7). Catalysed by butyryl-CoA dehydrogenase: ACADS; acyl-CoA dehydrogenase: ACADM; short-chain 2-methylacyl-CoA dehydrogenase: ACADSB.
- Links (S)-2-Methylbutanoyl-CoA and CoA. (S)-2-Methylbutanoyl-CoA + Enzyme N6-(dihydrolipoyl)lysine <=> CoA + [Dihydrolipoyllysine-residue (2-methylpropanoyl)transferase] S-(2-methylbutanoyl)dihydrolipoyllysine (R03174, EC 2.3.1.168). Catalysed by 2-oxoisovalerate dehydrogenase E2 component (dihydrolipoyl transacylase): DBT (104304612).
- Calcidiol <=> Vitamin D3. Calcidiol + [Oxidized NADPH---hemoprotein reductase] + H2O <=> Vitamin D3 + [Reduced NADPH---hemoprotein reductase] + Oxygen (R03611, EC 1.14.14.24). Catalysed by vitamin D 25-hydroxylase: 104304430.
- 5-Phosphoribosylamine <=> 5'-Phosphoribosylglycinamide. ATP + 5-Phosphoribosylamine + Glycine <=> ADP + Orthophosphate + 5'-Phosphoribosylglycinamide (R04144, EC 6.3.4.13). Catalysed by phosphoribosylamine--glycine ligase / phosphoribosylglycinamide formyltransferase / phosphoribosylformylglycinamidine cyclo-ligase: GART (104306412), 104306427.
- 5'-Phosphoribosylglycinamide <=> 5'-Phosphoribosyl-N-formylglycinamide. 10-Formyltetrahydrofolate + 5'-Phosphoribosylglycinamide <=> Tetrahydrofolate + 5'-Phosphoribosyl-N-formylglycinamide (R04325, EC 2.1.2.2). Catalysed by phosphoribosylamine--glycine ligase / phosphoribosylglycinamide formyltransferase / phosphoribosylformylglycinamidine cyclo-ligase: GART, 104306427.
- 2-(Formamido)-N1-(5'-phosphoribosyl)acetamidine <=> Aminoimidazole ribotide. ATP + 2-(Formamido)-N1-(5'-phosphoribosyl)acetamidine <=> ADP + Orthophosphate + Aminoimidazole ribotide (R04208, EC 6.3.3.1). Catalysed by phosphoribosylamine--glycine ligase / phosphoribosylglycinamide formyltransferase / phosphoribosylformylglycinamidine cyclo-ligase: GART, 104306427.
- 1-(5-Phospho-D-ribosyl)-5-amino-4-imidazolecarboxylate <=> Aminoimidazole ribotide. 1-(5-Phospho-D-ribosyl)-5-amino-4-imidazolecarboxylate <=> Aminoimidazole ribotide + CO2 (R04209, EC 4.1.1.21). Catalysed by phosphoribosylaminoimidazole carboxylase / phosphoribosylaminoimidazole-succinocarboxamide synthase: PAICS (104302244).
- 1-(5-Phospho-D-ribosyl)-5-amino-4-imidazolecarboxylate <=> 1-(5'-Phosphoribosyl)-5-amino-4-(N-succinocarboxamide)-imidazole. ATP + 1-(5-Phospho-D-ribosyl)-5-amino-4-imidazolecarboxylate + L-Aspartate <=> ADP + Orthophosphate + 1-(5'-Phosphoribosyl)-5-amino-4-(N-succinocarboxamide)-imidazole (R04591, EC 6.3.2.6). Catalysed by phosphoribosylaminoimidazole carboxylase / phosphoribosylaminoimidazole-succinocarboxamide synthase: PAICS.
- 1-(5'-Phosphoribosyl)-5-amino-4-(N-succinocarboxamide)-imidazole <=> 1-(5'-Phosphoribosyl)-5-amino-4-imidazolecarboxamide. 1-(5'-Phosphoribosyl)-5-amino-4-(N-succinocarboxamide)-imidazole <=> Fumarate + 1-(5'-Phosphoribosyl)-5-amino-4-imidazolecarboxamide (R04559, EC 4.3.2.2). Catalysed by adenylosuccinate lyase: ADSL (104302006).
- 1-(5'-Phosphoribosyl)-5-amino-4-imidazolecarboxamide <=> 1-(5'-Phosphoribosyl)-5-formamido-4-imidazolecarboxamide. 10-Formyltetrahydrofolate + 1-(5'-Phosphoribosyl)-5-amino-4-imidazolecarboxamide <=> Tetrahydrofolate + 1-(5'-Phosphoribosyl)-5-formamido-4-imidazolecarboxamide (R04560, EC 2.1.2.3). Catalysed by phosphoribosylaminoimidazolecarboxamide formyltransferase / IMP cyclohydrolase: ATIC.
- (2S,3S)-3-Hydroxy-2-methylbutanoyl-CoA <=> 2-Methylacetoacetyl-CoA. (2S,3S)-3-Hydroxy-2-methylbutanoyl-CoA + NAD+ <=> 2-Methylacetoacetyl-CoA + NADH + H+ (R04203, EC 1.1.1.35). Catalysed by 3-hydroxyacyl-CoA dehydrogenase: HADH; enoyl-CoA hydratase / 3-hydroxyacyl-CoA dehydrogenase / 3,2-trans-enoyl-CoA isomerase: EHHADH.
- (2S,3S)-3-Hydroxy-2-methylbutanoyl-CoA <=> 2-Methylbut-2-enoyl-CoA. (2S,3S)-3-Hydroxy-2-methylbutanoyl-CoA <=> 2-Methylbut-2-enoyl-CoA + H2O (R04204, EC 4.2.1.17). Catalysed by enoyl-CoA hydratase / 3-hydroxyacyl-CoA dehydrogenase / 3,2-trans-enoyl-CoA isomerase: EHHADH; enoyl-CoA hydratase / long-chain 3-hydroxyacyl-CoA dehydrogenase: HADHA.
- Lathosterol <=> 7-Dehydrocholesterol. Lathosterol + 2 Ferrocytochrome b5 + Oxygen + 2 H+ <=> 7-Dehydrocholesterol + 2 Ferricytochrome b5 + 2 H2O (R07215, EC 1.14.19.20). Catalysed by Delta7-sterol 5-desaturase: SC5D.
- 1,7-Dimethylxanthine <=> 5-Acetylamino-6-formylamino-3-methyluracil (R07940, EC 2.3.1.5). Catalysed by arylamine N-acetyltransferase: 104300826, 104300827, 104300853.
- 1,7-Dimethylxanthine <=> 1,7-Dimethyluric acid. 1,7-Dimethylxanthine + Oxygen + H2O <=> 1,7-Dimethyluric acid + Hydrogen peroxide (R07977, EC 1.17.3.2). Catalysed by xanthine dehydrogenase/oxidase: XDH (104309267).
- alpha-D-Glucose <=> alpha-D-Glucose 6-phosphate. alpha-D-Glucose + ADP <=> alpha-D-Glucose 6-phosphate + AMP (R09085, EC 2.7.1.147). Catalysed by ADP-dependent glucokinase: ADPGK.
- Very-long-chain (3R)-3-hydroxyacyl-CoA <=> Very-long-chain 3-oxoacyl-CoA. Very-long-chain (3R)-3-hydroxyacyl-CoA + NADP+ <=> Very-long-chain 3-oxoacyl-CoA + NADPH + H+ (R10826, EC 1.1.1.330). Catalysed by 17beta-estradiol 17-dehydrogenase / very-long-chain 3-oxoacyl-CoA reductase: HSD17B12 (104303050).
- Very-long-chain (3R)-3-hydroxyacyl-CoA <=> Very-long-chain trans-2,3-dehydroacyl-CoA. Very-long-chain (3R)-3-hydroxyacyl-CoA <=> Very-long-chain trans-2,3-dehydroacyl-CoA + H2O (R10827, EC 4.2.1.134). Catalysed by very-long-chain (3R)-3-hydroxyacyl-CoA dehydratase: HACD1 (104303257), HACD3 (104303327), HACD4 (104305722), HACD2 (104309834).
- Very-long-chain trans-2,3-dehydroacyl-CoA <=> Very-long-chain acyl-CoA. Very-long-chain acyl-CoA + NADP+ <=> Very-long-chain trans-2,3-dehydroacyl-CoA + NADPH + H+ (R10828, EC 1.3.1.93). Catalysed by very-long-chain enoyl-CoA reductase: TECR (104308682).
- UDP-glucose <=> D-Glucose 1-phosphate. UDP-glucose + H2O <=> UMP + D-Glucose 1-phosphate (R00287, EC 3.6.1.9). Catalysed by ectonucleotide pyrophosphatase/phosphodiesterase family member 1/3: 104300082, ENPP1 (104300083), 104309614.
- UDP-glucose <=> D-Glucose 1-phosphate. UTP + D-Glucose 1-phosphate <=> Diphosphate + UDP-glucose (R00289, EC 2.7.7.9). Catalysed by UTP--glucose-1-phosphate uridylyltransferase: UGP2 (104301464).
- UDP-glucose <=> Amylose. UDP-glucose + Amylose <=> UDP + Amylose (R00292, EC 2.4.1.11). Catalysed by glycogen synthase: GYS2 (104299432); glycogenin: GYG1 (104301927), GYG2 (104302147).
- D-Fructose <=> D-Fructose 6-phosphate. ATP + D-Fructose <=> ADP + D-Fructose 6-phosphate (R00760, EC 2.7.1.1). Catalysed by hexokinase: HK1, HKDC1, HK3, HK2.
- Sucrose <=> D-Fructose. Sucrose + H2O <=> D-Fructose + D-Glucose (R00801, EC 3.2.1.20). Catalysed by alpha-glucosidase: 104308954; maltase-glucoamylase: 104308890, 104308979; lysosomal alpha-glucosidase: GAA (104297964); neutral alpha-glucosidase C: GANC (104298863).
- (S)-3-Methyl-2-oxopentanoic acid + Enzyme N6-(lipoyl)lysine <=> [Dihydrolipoyllysine-residue (2-methylpropanoyl)transferase] S-(2-methylbutanoyl)dihydrolipoyllysine + CO2 (R04225, EC 1.2.4.4). Catalysed by 2-oxoisovalerate dehydrogenase E1 component subunit beta: BCKDHB (104306458).
- Episterol + 2 Ferrocytochrome b5 + Oxygen + 2 H+ <=> 5,7,24(28)-Ergostatrienol + 2 Ferricytochrome b5 + 2 H2O (R07505). Catalysed by Delta7-sterol 5-desaturase: SC5D.
- Enzyme N6-(dihydrolipoyl)lysine + NAD+ <=> Enzyme N6-(lipoyl)lysine + NADH + H+ (R07618, EC 1.8.1.4). Catalysed by dihydrolipoyl dehydrogenase: DLD.

Other genes on the map
- PDHX (104302566): pyruvate dehydrogenase protein X component, mitochondrial [K13997]
- BPNT2 (104303517): inositol monophosphatase 3 [K15759; EC 3.1.3.7]

Name of this pathway: Biosynthesis of secondary metabolites - Dryobates pubescens (Downy woodpecker)
KEGG pathway dpub01110

Modules complete in this genome
- C10-C20 isoprenoid biosynthesis, non-plant eukaryotes (M00367)
